Cardiolipin Biosynthesis CL(12:0/17:0/18:0/i-24:0) (SMP0617718)

Organism: Rattus norvegicus
Category: Metabolite Pathway / Metabolic
Propagated by homology from SMP0190913

Description:
Cardiolipin (CL) is an important component of the inner mitochondrial membrane where it constitutes about 20% of the total lipid composition. It is essential for the optimal function of numerous enzymes that are involved in mitochondrial energy metabolism (Wikipedia). Cardiolipin biosynthesis occurs mainly in the mitochondria, but there also exists an alternative synthesis route for CDP-diacylglycerol that takes place in the endoplasmic reticulum. This second route may supplement this pathway. All membrane-localized enzymes are coloured dark green in the image. First, dihydroxyacetone phosphate (or glycerone phosphate) from glycolysis is used by the cytosolic enzyme glycerol-3-phosphate dehydrogenase [NAD(+)] to synthesize sn-glycerol 3-phosphate. Second, the mitochondrial outer membrane enzyme glycerol-3-phosphate acyltransferase esterifies an acyl-group to the sn-1 position of sn-glycerol 3-phosphate to form 1-acyl-sn-glycerol 3-phosphate (lysophosphatidic acid or LPA). Third, the enzyme 1-acyl-sn-glycerol-3-phosphate acyltransferase converts LPA into phosphatidic acid (PA or 1,2-diacyl-sn-glycerol 3-phosphate) by esterifying an acyl-group to the sn-2 position of the glycerol backbone. PA is then transferred to the inner mitochondrial membrane to continue cardiolipin synthesis. Fourth, magnesium-dependent phosphatidate cytidylyltransferase catalyzes the conversion of PA into CDP-diacylglycerol. Fifth, CDP-diacylglycerol--glycerol-3-phosphate 3-phosphatidyltransferase synthesizes phosphatidylglycerophosphate (PGP). Sixth, phosphatidylglycerophosphatase and protein-tyrosine phosphatase dephosphorylates PGP to form phosphatidylglycerol (PG). Last, cardiolipin synthase catalyzes the synthesis of cardiolipin by transferring a phosphatidyl group from a second CDP-diacylglycerol to PG. It requires a divalent metal cation cofactor.

References:
PMID 15057822, PMID 22673903, PMID 15489334, PMID 15632090